Arginine biosynthesis - Trueperella pyogenes TP8
KEGG pathway tpyo00220
Organism: Trueperella pyogenes TP8 (Prokaryotes > Bacteria > Actinomycetota > Trueperella)
Projected from a reference pathway through KEGG orthologs, so not all of it need apply to this organism.
Class: Metabolism > Amino acid metabolism

Reactions:
* N-Acetyl-L-glutamate 5-semialdehyde => N-Acetylornithine. N-Acetylornithine + 2-Oxoglutarate <=> N-Acetyl-L-glutamate 5-semialdehyde + L-Glutamate (R02283, EC 2.6.1.11). Catalysed by acetylornithine/N-succinyldiaminopimelate aminotransferase: argD (X956_05080).
* Ammonia => L-Glutamine. ATP + L-Glutamate + Ammonia <=> ADP + Orthophosphate + L-Glutamine (R00253, EC 6.3.1.2). Catalysed by glutamine synthetase: X956_06325, X956_06340.
* Carbamoyl phosphate => L-Citrulline. Carbamoyl phosphate + L-Ornithine <=> Orthophosphate + L-Citrulline (R01398, EC 2.1.3.3). Catalysed by ornithine carbamoyltransferase: X956_02175.
* Ammonia <=> Carbamoyl phosphate. ATP + Ammonia + HCO3- <=> ADP + Carbamoyl phosphate + H2O (R00150, EC 2.7.2.2). Catalysed by carbamate kinase: X956_02180.
* L-Glutamate <=> Ammonia. L-Glutamate + NADP+ + H2O <=> 2-Oxoglutarate + Ammonia + NADPH + H+ (R00248, EC 1.4.1.4). Catalysed by glutamate dehydrogenase (NADP+): X956_09370.
* L-Arginine <=> L-Citrulline. L-Arginine + H2O <=> L-Citrulline + Ammonia (R00552, EC 3.5.3.6). Catalysed by arginine deiminase: X956_02170.
* 2-Oxoglutarate => L-Glutamate. L-Aspartate + 2-Oxoglutarate <=> Oxaloacetate + L-Glutamate (R00355, EC 2.6.1.1). Catalysed by aspartate aminotransferase: X956_02855.
